Pathway: Oxidative phosphorylation - Chlamydia psittaci GR9
KEGG pathway cpsg00190
Organism: Chlamydia psittaci GR9 (Prokaryotes > Bacteria > Chlamydiota > Chlamydia)
Genes are placed on KEGG's reference pathway by orthology. The organism may not use every step.
Class: Metabolism > Energy metabolism

Reactions
- Succinate + Quinone => Fumarate + Hydroquinone. Quinone + Succinate <=> Hydroquinone + Fumarate (R02164, EC 1.3.5.1). Catalysed by succinate dehydrogenase flavoprotein subunit: sdhA (B598_1038); succinate dehydrogenase iron-sulfur subunit: B598_1037; succinate dehydrogenase cytochrome b subunit: B598_1039.

Other genes on the map
- B598_0715: bacterial Cytochrome Ubiquinol Oxidase family protein [K00425; EC 7.1.1.7]
- cydB (B598_0714): cytochrome d ubiquinol oxidase, subunit II [K00426; EC 7.1.1.7]
- B598_0729: ATP synthase alpha/beta chain, C terminal domain protein [K02117; EC 7.1.2.2, 7.2.2.1]
- atpB (B598_0728): V-type ATP synthase beta chain [K02118]
- B598_0727: V-type ATPase, D subunit [K02120]
- atpE (B598_0731): V-type ATP synthase subunit E [K02121]
- B598_0726: V-type ATP synthase subunit I [K02123]
- B598_0725: ATP synthase subunit C family protein [K02124]
- B598_0902: inorganic pyrophosphatase family protein [K01507; EC 3.6.1.1]
